One subsystem of Gut microbiome atlas model msp_0455, a genome-scale metabolic model of Candidatus Gastranaerophilales sp1 (metagenomic species pangenome msp_0455): 12 reactions.
The model file names no subsystems; reactions are grouped by the subsystem or pathway that their identifiers have in BiGG, VMH, KEGG or MetaCyc, so a group may be only a fragment of its pathway.

1. 2-Oxoglutaramate amidohydrolase, EC 3.5.1.3
   H2O + 2-Oxoglutaramate → NH3 + 2-Oxoglutarate  (cytosol)

2. L-Glutamate:NADP+ oxidoreductase (transaminating), EC 1.4.1.13
   NADPH + 2-Oxoglutarate + L-Glutamine + H+ → NADP + 2 L-Glutamate  (cytosol)

3. L-Glutamate:ammonia ligase (ADP-forming), EC 6.3.1.2
   ATP + NH3 + L-Glutamate → ADP + Phosphate + L-Glutamine + H+  (cytosol)

4. L-Glutamine amidohydrolase, EC 3.5.1.2, 3.5.1.38, 6.3.5.5
   H2O + L-Glutamine → NH3 + L-Glutamate  (cytosol)

5. L-Aspartate:2-oxoglutarate aminotransferase, EC 2.6.1.1
   2-Oxoglutarate + L-Aspartate ⇌ L-Glutamate + Oxaloacetate  (cytosol)

6. 4-Aminobutanoate:2-oxoglutarate aminotransferase, EC 2.6.1.19
   2-Oxoglutarate + GABA ⇌ L-Glutamate + 4-Oxobutanoate  (cytosol)

7. L-Glutamine:D-fructose-6-phosphate aminotransferase (hexose, EC 2.6.1.16
   L-Glutamine + D-fructose-6-phosphate → L-Glutamate + D-Glucosamine phosphate  (cytosol)

8. L-Glutamate:NADP+ oxidoreductase (deaminating), EC 1.4.1.3, 1.4.1.4
   NADPH + NH3 + 2-Oxoglutarate + H+ → H2O + NADP + L-Glutamate  (cytosol)

9. 2-Oxosuccinamate amidohydrolase, EC 3.5.1.3
   H2O + 2-Oxosuccinamate → NH3 + Oxaloacetate  (cytosol)

10. L-Aspartic acid:oxygen oxidoreductase (deaminating), EC 1.4.3.2, 1.4.3.16
   H2O + O2 + L-Aspartate → NH3 + H2O2 + Oxaloacetate  (cytosol)

11. L-Alanine:glyoxylate aminotransferase, EC 2.6.1.44
   L-Alanine + Glyoxalate ⇌ Pyruvate + Glycine  (cytosol)

12. L-Alanine:NAD+ oxidoreductase (deaminating), EC 1.4.1.1
   NADH + NH3 + Pyruvate + H+ → H2O + NAD + L-Alanine  (cytosol)

Subsystem: Alanine, aspartate and glutamate metabolism